Synthesis and degradation of ketone bodies in an organism or community that the file does not name
Subsystem of PS_utrecht_gapfilled_RCH2-fructose (NJPBioInfoProjects/bf768_final_project_psimiae_database), a genome-scale metabolic model of an organism or community that the file does not name. It holds 3 reactions.
The model file names no subsystems; reactions are grouped by the subsystem or pathway that their identifiers have in BiGG, VMH, KEGG or MetaCyc, so a group may be only a fragment of its pathway.

reaction | equation | compartment | EC | gene rule | PMID
rxn00290_c0: succinyl-CoA:acetoacetate CoA-transferase | Succinate + Acetoacetyl-CoA -> Succinyl-CoA + Acetoacetate | cytosol | 2.8.3.5 | - | -
rxn00991_c0: (S)-3-hydroxy-3-methylglutaryl-CoA acetoacetate-lyase (acetyl-CoA-forming) | Acetoacetate + Acetyl-CoA -> HMG-CoA | cytosol | 4.1.3.4 | - | -
rxn01454_c0: acetyl-CoA:acetoacetyl-CoA C-acetyltransferase (thioester-hydrolysing, carboxymethyl-forming) | Acetoacetyl-CoA + H2O + Acetyl-CoA -> CoA + HMG-CoA + H+ | cytosol | 2.3.3.10, 4.1.3.5 | - | -